EMBL GEMs Thiobacillus denitrificans ATCC 25259: Alternate Carbon Metabolism
Organism: Thiobacillus denitrificans ATCC 25259
37 reactions and 31 genes.
The model file names no subsystems; reactions are grouped by the subsystem or pathway that their identifiers have in BiGG, VMH, KEGG or MetaCyc, so a group may be only a fragment of its pathway.

1. Arabinose-5-phosphate isomerase, EC 5.3.1.13
   D-Ribulose 5-phosphate <-> D-Arabinose 5-phosphate  (cytosol)
   Genes: WP_011311050.1

2. N-acetylmuramate 6-phosphate hydrolase, EC 4.2.1.126
   N-acetylmuramate 6-phosphate + H2O -> N-Acetyl-D-glucosamine 6-phosphate + D-Lactate  (cytosol)

3. Alcohol dehydrogenase (glycerol), EC 1.1.1.72
   D-Glyceraldehyde + H+ + NADH <-> Glycerol + NAD+  (cytosol)
   Genes: WP_011312279.1

4. Alcohol dehydrogenase (butanol), EC 1.1.1, 1.1.1.-
   NAD+ + Butanol <-> Butanal + H+ + NADH  (cytosol)
   Genes: WP_011312279.1

5. Allantoate amidohydrolase, EC 3.5.3.9
   Allantoate + 2 H+ + 2 H2O -> CO2 + 2 Ammonium + (-)-Ureidoglycolate  (cytosol)

6. L-fucose isomerase, EC 5.3.1.3
   D Arabinose <-> D-Ribulose  (cytosol)
   Genes: WP_011311671.1

7. 3,5-cyclic-nucleotide phosphodiesterase
   H2O + Cyclic diguanosine monophosphate -> H+ + 5-Phosphoguanylyl(3->5)guanosine  (cytosol)
   Genes: WP_011311703.1 or WP_011311781.1 or WP_011311968.1 or WP_011312007.1 or WP_011312450.1 or WP_011313012.1 or WP_011313182.1 or WP_041432145.1 or WP_049750218.1

8. D(-)-tartrate dehydratase, EC 4.2.1.81
   D-tartrate -> H2O + Oxaloacetate  (cytosol)
   Genes: WP_011312826.1

9. Fructose-1-phosphate kinase, EC 2.7.1.56
   ATP + D-Fructose 1-phosphate -> ADP + D-Fructose 1,6-bisphosphate + H+  (cytosol)

10. Glycerol-3-phosphate dehydrogenase (NADP), EC 1.1.1.94
   Glycerol 3-phosphate + NADP+ <-> Dihydroxyacetone phosphate + H+ + NADPH  (cytosol)
   Genes: WP_011312916.1

11. Galactarate dehydratase, EC 4.2.1.42
   D-Galactarate -> 5-Dehydro-4-deoxy-D-glucarate + H2O  (cytosol)

12. 5-dehydro-4-deoxyglucarate aldolase, EC 4.1.2.20
   5-Dehydro-4-deoxy-D-glucarate -> 2-Hydroxy-3-oxopropanoate + Pyruvate  (cytosol)
   Genes: WP_011311228.1

13. Tartronate semialdehyde reductase, EC 1.1.1.60
   2-Hydroxy-3-oxopropanoate + H+ + NADH <-> (R)-Glycerate + NAD+  (cytosol)
   Genes: WP_011310594.1

14. Hexokinase (D-fructose:ATP), EC 2.7.1.4
   ATP + D-Fructose -> ADP + D-Fructose 6-phosphate + H+  (cytosol)
   Genes: WP_011312728.1

15. Ketoinositol reductase
   Myo-Inositol + NADP+ <-> H+ + NADPH + 2-Inosose  (cytosol)

16. Lacaldehyde reductase (S-propane-1,2-diol forming), EC 1.1.1.77
   H+ + L-Lactaldehyde + NADH <-> (S)-Propane-1,2-diol + NAD+  (cytosol)
   Genes: WP_011312279.1

17. 2-methylcitrate dehydratase, EC 4.2.1.79
   2-Methylcitrate -> Cis-2-Methylaconitate + H2O  (cytosol)

18. 2-methylisocitrate dehydratase, EC 4.2.1.99
   Cis-2-Methylaconitate + H2O <-> Methylisocitrate  (cytosol)
   Genes: WP_041432361.1

19. Phosphoglycolate phosphatase, EC 3.1.3.18
   2-Phosphoglycolate + H2O -> Glycolate + Phosphate  (cytosol)
   Genes: WP_011311202.1 or WP_011312741.1

20. Phosphomannomutase, EC 5.4.2.8
   D-Mannose 1-phosphate <-> D-Mannose 6-phosphate  (cytosol)
   Genes: WP_011312650.1

21. Ribose 1-phosphokinase
   ATP + Alpha-D-Ribose 1-phosphate -> ADP + H+ + D-Ribose 1,5-bisphosphate  (cytosol)

22. Ribose-1,5-bisphosphokinase, EC 2.7.4.23
   ATP + D-Ribose 1,5-bisphosphate -> ADP + 5-Phospho-alpha-D-ribose 1-diphosphate  (cytosol)
   Genes: WP_011312801.1

23. UDPglucose 4-epimerase, EC 5.1.3.2
   UDPglucose <-> UDPgalactose  (cytosol)
   Genes: WP_011311983.1 or WP_011312286.1 or WP_011312383.1 or WP_011313074.1

24. UDPglucose--hexose-1-phosphate uridylyltransferase, EC 2.7.7.12
   Alpha-D-Galactose 1-phosphate + UDPglucose <-> D-Glucose 1-phosphate + UDPgalactose  (cytosol)
   Genes: WP_011311113.1

25. Amylomaltase (maltotriose), EC 2.4.1.25
   Maltose + Maltotriose -> D-Glucose + Maltotetraose  (cytosol)
   Genes: WP_011312571.1

26. Amylomaltase (maltotetraose), EC 2.4.1.25
   Maltose + Maltotetraose -> D-Glucose + Maltopentaose  (cytosol)
   Genes: WP_011312571.1

27. Amylomaltase (maltopentaose), EC 2.4.1.25
   Maltose + Maltopentaose -> D-Glucose + Maltohexaose  (cytosol)
   Genes: WP_011312571.1

28. Amylomaltase (maltohexaose), EC 2.4.1.25
   Maltose + Maltohexaose -> D-Glucose + Maltoheptaose  (cytosol)
   Genes: WP_011312571.1

29. Maltooligosyltrehalose synthase (maltoheptaose)
   Maltoheptaose -> Maltopentaosyltrehalose  (cytosol)
   Genes: WP_011311686.1

30. Maltooligosyltrehalose trehalohydrolase (maltopentaosyltrehalose)
   H2O + Maltopentaosyltrehalose -> Maltopentaose + Trehalose  (cytosol)
   Genes: WP_011311685.1

31. Maltooligosyltrehalose synthase (maltopentaose)
   Maltopentaose -> Maltotriosyltrehalose  (cytosol)
   Genes: WP_011311686.1

32. Maltooligosyltrehalose trehalohydrolase (maltotriosyltrehalose)
   H2O + Maltotriosyltrehalose -> Maltotriose + Trehalose  (cytosol)
   Genes: WP_011311685.1

33. Maltose trehalose isomerase, EC 5.4.99.16
   Trehalose <-> Maltose  (cytosol)
   Genes: WP_011311684.1

34. Maltooligosyltrehalose synthase (maltohexaose)
   Maltohexaose -> Maltotetraosyltrehalose  (cytosol)
   Genes: WP_011311686.1

35. Maltooligosyltrehalose trehalohydrolase (maltotetraosyltrehalose)
   H2O + Maltotetraosyltrehalose -> Maltotetraose + Trehalose  (cytosol)
   Genes: WP_011311685.1

36. Maltooligosyltrehalose synthase (maltotetraose)
   Maltotetraose -> Maltosyltrehalose  (cytosol)
   Genes: WP_011311686.1

37. Maltooligosyltrehalose trehalohydrolase (maltosyltrehalose)
   H2O + Maltosyltrehalose -> Maltose + Trehalose  (cytosol)
   Genes: WP_011311685.1

Genes: WP_011311050.1, WP_011312279.1, WP_011312571.1, WP_011311671.1, WP_011311703.1, WP_011311781.1, WP_011311968.1, WP_011312007.1, WP_011312450.1, WP_011313012.1, WP_011313182.1, WP_041432145.1, WP_049750218.1, WP_011312826.1, WP_011312916.1, WP_011311228.1, WP_011312728.1, WP_041432361.1, WP_011311685.1, WP_011311686.1, WP_011311684.1, WP_011311202.1, WP_011312741.1, WP_011312650.1, WP_011312801.1, WP_011310594.1, WP_011311983.1, WP_011312286.1, WP_011312383.1, WP_011313074.1, WP_011311113.1